One subsystem of The Consensus Genome-Scale Metabolic Model of Yeast (hongzhonglu/digital_cell_course), a genome-scale metabolic model of Saccharomyces cerevisiae S288C: 9 reactions and 8 genes.

reaction | equation | compartment | EC | gene rule | PMID
mannose-1-phosphate guanylyltransferase | D-mannose 1-phosphate + GTP + H+ => diphosphate + GDP-alpha-D-mannose | cytoplasm | 2.7.7.13 | PSA1 [YDL055C] | -
phosphomannomutase | D-mannose 1-phosphate <=> D-mannose 6-phosphate | cytoplasm | 5.4.2.8 | SEC53 [YFL045C] | -
mannose-6-phosphate isomerase | D-mannose 6-phosphate <=> D-fructose 6-phosphate | cytoplasm | 5.3.1.8 | PMI40 [YER003C] | -
fructose-1-phosphate kinase | ATP + D-fructose 1-phosphate => ADP + D-fructose 1,6-bisphosphate + H+ | cytoplasm | - | - | -
2-O-(6-phospho-alpha-D-mannosyl)-D-glycerate 6-phosphomannohydrolase | H2O + 2-O-(6-phospho-alpha-D-mannosyl)-D-glycerate => D-mannose 6-phosphate + D-Glycerate | vacuole | 3.2.1.24 | AMS1 [YGL156W] | -
Alpha-mannosidase (EC 3.2.1.24) (Alpha-D-mannoside mannohydrolase) | H2O + alpha-D-mannoside => alpha-D-mannopyranose + non glycosylated sugar acceptor | vacuole | 3.2.1.24 | AMS1 [YGL156W] | -
ATP:D-fructose-6-phosphate 2-phosphotransferase | ATP + beta-D-Fructose 6-phosphate => ADP + beta-D-fructose 2,6-bisphosphate + H+ | cytoplasm | 2.7.1.105, 3.1.3.46 | YLR345W | -
fructose-2,6-bisphosphate 2-phosphatase | beta-D-fructose 2,6-bisphosphate + H2O => D-fructose 6-phosphate + phosphate | cytoplasm | 3.1.3.46 | YLR345W or FBP26 [YJL155C] | -
D-glyceraldehyde kinase | ATP + D-glyceraldehyde => ADP + glyceraldehyde 3-phosphate + H+ | cytoplasm | 2.7.1.28 | DAK1 [YML070W] or DAK2 [YFL053W] | -

Genes: YLR345W, FBP26, PSA1, PMI40, SEC53, AMS1, DAK1, DAK2

Subsystem: Fructose and mannose metabolism